One subsystem of Model Exported from COBRA Toolbox (emilpaulitz/PCM), a genome-scale metabolic model of an organism or community that the file does not name: 4 reactions and 5 genes.

- Adenosine 5-triphosphate + Glycerol <-> Adenosine 5-diphosphate + H+, proton + sn-Glycerol 3-phosphate in the chloroplast. ATP:glycerol 3-phosphotransferase (EC 2.7.1.30), encoded by Potri.009G122300 or Potri.003G030900. Evidence and GPR from Uniprot or BRENDA
- UDP-Glucose + H+, proton + Sulfite -> H2O, water + UDP-6-sulfoquinovose in the chloroplast. UDP-sulfoquinovose synthase (EC 3.13.1.1), encoded by LOC119997054.
- H2O, water + NAD+ + D-Glyceraldehyde -> NADH + 2 H+, proton + Glycerate in the chloroplast. D-glyceraldehyde:NAD+ oxidoreductase (EC 1.2.1.3), encoded by LOC120001825. Imported from aragem model, gpr from Uniprot
- sn-Glycerol 3-phosphate + Acyl-CoA <-> CoA + 2 H+, proton + 1-Acyl-sn-glycerol 3-phosphate in the chloroplast. acyl-CoA:sn-glycerol-3-phosphate 1-O-acyltransferase (EC 2.3.1.15), encoded by LOC119981124.

Subsystem: glycerolipid metabolism